One subsystem of BiGGr 562_33717, a genome-scale metabolic model of Escherichia coli (genome 562.33717): 12 reactions and 14 genes.
The model file names no subsystems; reactions are grouped by the subsystem or pathway that their identifiers have in BiGG, VMH, KEGG or MetaCyc, so a group may be only a fragment of its pathway.

reaction | equation | compartment | EC | gene rule | PMID
glucose 6-phosphate dehydrogenase | D-glucopyranose 6-phosphate(2-) + NADP(3-) <-> 6-O-phosphonato-D-glucono-1,5-lactone(2-) + hydron + NADPH(4-) | cytosol | 1.1.1.363, 1.1.1.49 | GPCPAJDF_01889 | -
6-phosphogluconolactonase | 6-O-phosphonato-D-glucono-1,5-lactone(2-) + H2O -> 6-phosphonatooxy-D-gluconate + hydron | cytosol | 3.1.1.31 | GPCPAJDF_02980 | -
6-phosphogluconate dehydratase | 6-phosphonatooxy-D-gluconate -> 2-dehydro-3-deoxy-6-phosphonato-D-gluconate(3-) + H2O | cytosol | 4.2.1.12 | GPCPAJDF_01890 | -
2-dehydro-3-deoxy-phosphogluconate aldolase | 2-dehydro-3-deoxy-6-phosphonato-D-gluconate(3-) -> glyceraldehyde 3-phosphate(2-) + pyruvate | cytosol | 4.1.2.14, 4.1.2.55 | GPCPAJDF_01891 | -
transaldolase | glyceraldehyde 3-phosphate(2-) + sedoheptulose 7-phosphate(2-) <-> D-erythrose 4-phosphate(2-) + beta-D-fructofuranose 6-phosphate(2-) | cytosol | 2.2.1.2 | GPCPAJDF_03708 or GPCPAJDF_01278 | -
Sedoheptulose 1,7-bisphosphate D-glyceraldehyde-3-phosphate-lyase | sedoheptulose 1,7-bisphosphate(4-) <-> glycerone phosphate(2-) + D-erythrose 4-phosphate(2-) | cytosol | 4.1.2, 4.1.2.13 | GPCPAJDF_00820 | -
transketolase | D-erythrose 4-phosphate(2-) + D-xylulose 5-phosphate(2-) <-> beta-D-fructofuranose 6-phosphate(2-) + glyceraldehyde 3-phosphate(2-) | cytosol | 2.2.1.1 | GPCPAJDF_00811 or GPCPAJDF_01277 | -
transketolase | D-ribofuranose 5-phosphate(2-) + D-xylulose 5-phosphate(2-) <-> glyceraldehyde 3-phosphate(2-) + sedoheptulose 7-phosphate(2-) | cytosol | 2.2.1.1 | GPCPAJDF_00811 or GPCPAJDF_01277 | -
phosphofructokinase (s7p) | ATP(4-) + sedoheptulose 7-phosphate(2-) -> ADP(3-) + hydron + sedoheptulose 1,7-bisphosphate(4-) | cytosol | 2.7.1, 2.7.1.11 | GPCPAJDF_04215 | -
phosphogluconate dehydrogenase | 6-phosphonatooxy-D-gluconate + NADP(3-) -> CO2 + NADPH(4-) + D-ribulose 5-phosphate(2-) | cytosol | 1.1.1.351, 1.1.1.44 | GPCPAJDF_01718 | -
ribulose 5-phosphate 3-epimerase | D-ribulose 5-phosphate(2-) <-> D-xylulose 5-phosphate(2-) | cytosol | 5.1.3.1 | GPCPAJDF_00365 | -
ribose-5-phosphate isomerase | D-ribofuranose 5-phosphate(2-) <-> D-ribulose 5-phosphate(2-) | cytosol | 5.3.1.6 | GPCPAJDF_00831 or GPCPAJDF_04035 | -

Subsystem: Pentose phosphate pathway